Reactions with no subsystem in an organism or community that the file does not name (part 46 of 47)
Subsystem of Mergem of draft translated to metanetx (mergem v1.1.0) (natJimenez/eukaryo_methods), a genome-scale metabolic model of an organism or community that the file does not name. It holds 3532 reactions and 4302 genes.

- NAD+ + D-Glucose 6-phosphate <-> H+ + 6-phospho-D-glucono-1,5-lactone + NADH in the endoplasmic reticulum. Glucose-6-phosphate dehydrogenase, endoplasmic reticulum, encoded by gp___ONE____ZERO____ZERO____SEVEN____SEVEN____ZERO____ZERO____NINE____ZERO__.
- D-Glucose 6-phosphate + NADP+ <-> 6-phospho-D-glucono-1,5-lactone + NADPH + H+ in the endoplasmic reticulum. Glucose 6 phosphate dehydrogenase  endoplasmic reticulum, encoded by gp___ONE____ZERO____ZERO____SEVEN____SEVEN____ZERO____ZERO____NINE____ZERO__ or gp___ONE____ZERO____ZERO____SIX____EIGHT____NINE____FOUR____SIX____NINE__.
- H2O + 6-phospho-D-glucono-1,5-lactone -> H+ + 6-Phospho-D-gluconate in the endoplasmic reticulum. 6-phosphogluconolactonase, endoplasmic reticulum, encoded by gp___ONE____ZERO____ZERO____SEVEN____SEVEN____ZERO____ZERO____NINE____ZERO__.
- 6-Phospho-D-gluconate + NADP+ -> CO2 + NADPH + D-Ribulose 5-phosphate in the endoplasmic reticulum. Phosphogluconate dehydrogenase, endoplasmic reticulum, encoded by gp___ONE____ZERO____ZERO____SEVEN____SIX____FIVE____ONE____NINE____NINE__.
- D-Glucose 6-phosphate + H2O -> D-Glucose + Phosphate in the endoplasmic reticulum. Glucose-6-phosphate phosphatase, edoplasmic reticular, encoded by gp___ONE____ZERO____ZERO____SEVEN____SIX____TWO____ONE____EIGHT____FOUR__ or gp___ONE____ZERO____ZERO____SEVEN____SIX____THREE____TWO____ONE____FOUR__ or gp___ONE____ZERO____ZERO____SEVEN____FIVE____THREE____TWO____ONE____NINE__.
- H+ + Chenodeoxycholate + NADPH + O2 -> H2O + Hyocholic acid; gamma-Muricholate + NADP+ in the cytosol. Chenodeoxycholic acid 6alpha-hydroxylase, encoded by gp___ONE____ZERO____ZERO____SEVEN____SIX____SEVEN____THREE____NINE____ONE__ or gp___ONE____ZERO____ZERO____SEVEN____SIX____SIX____FIVE____TWO____FOUR__.
- a sulfatide + H2O -> a cerebroside + H+ + sulfate in the cytosol. cerebroside-sulfatase, encoded by gp_EGW__ZERO____NINE____TWO____SEVEN____FOUR______FOUR____SIX______ONE__ or gp_EGW__ONE____FOUR____FIVE____FOUR____ZERO______FOUR____SIX______ONE__.
- 3'-phosphoadenylyl-sulfate + a cerebroside -> a sulfatide + adenosine 3',5'-bisphosphate + H+ in the cytosol. galactosylceramide sulfotransferase, encoded by gp_EGW__ONE____ZERO____EIGHT____ZERO____NINE______FOUR____SIX______ONE__.
- H2O + Cholesterol ester (from FULLR2) -> Rtotal c + Chsterol c + H+ in the extracellular. Hydrolysis of Cholesterol Ester by Cholesterol Esterase, encoded by gp___ONE____ZERO____ZERO____SEVEN____FIVE____NINE____ZERO____SIX____ZERO__.
- Phosphatidylcholine (homo sapiens) + Chsterol c -> Cholesterol ester (from FULLR2) + 1-Myristoylglycerophosphocholine in the extracellular. Lecithin-Cholesterol Acyltransferase, Formation of 1-Myristoylglycerophosphocholine, encoded by gp___ONE____ZERO____ZERO____SEVEN____FIVE____ONE____FOUR____FIVE____ONE__.
- Chsterol c + Phosphatidylcholine (homo sapiens) -> 1-Oleoylglycerophosphocholine (Delta 9) + Cholesterol ester (from FULLR2) in the extracellular. Lecithin-Cholesterol Acyltransferase, Formation of 1-Oleoylglycerophosphocholine (Delta 9), encoded by gp___ONE____ZERO____ZERO____SEVEN____FIVE____ONE____FOUR____FIVE____ONE__.
- Chsterol c + Phosphatidylethanolamine (homo sapiens) -> 1-Oleoylglycerophosphoethanolamine (Delta 9) + Cholesterol ester (from FULLR2) in the extracellular. Lecithin-Cholesterol Acyltransferase, Formation of 1-Oleoylglycerophosphoethanolamine (Delta 9), encoded by gp___ONE____ZERO____ZERO____SEVEN____FIVE____ONE____FOUR____FIVE____ONE__.
- H2O + 1-Oleoylglycerophosphoethanolamine (Delta 9) -> Oleoyl Ethanolamide + Phosphatidic acid (homo sapiens) in the extracellular. Formation of Oleoyl Ethanolamide, encoded by gp___ONE____ZERO____ZERO____SIX____EIGHT____NINE____FOUR____ZERO____FOUR__ or gp___ONE____ZERO____ZERO____SEVEN____FIVE____TWO____FIVE____EIGHT____TWO__.
- Chsterol c + Phosphatidylcholine (homo sapiens) -> 1-Palmitoleoylglycerophosphocholine (Delta 9) + Cholesterol ester (from FULLR2) in the extracellular. Lecithin-Cholesterol Acyltransferase, Formation of 1-Palmitoleoylglycerophosphocholine (Delta 9), encoded by gp___ONE____ZERO____ZERO____SEVEN____FIVE____ONE____FOUR____FIVE____ONE__.
- Chsterol c + Phosphatidylcholine (homo sapiens) -> 1-Palmitoylglycerophosphocholine + Cholesterol ester (from FULLR2) in the extracellular. Lecithin-Cholesterol Acyltransferase, Formation of 1-Palmitoylglycerophosphocholine, encoded by gp___ONE____ZERO____ZERO____SEVEN____FIVE____ONE____FOUR____FIVE____ONE__.
- Phosphatidylcholine (homo sapiens) + Chsterol c -> Cholesterol ester (from FULLR2) + 1-Stearoylglycerophosphocholine in the extracellular. Lecithin-Cholesterol Acyltransferase, Formation of 1-Stearoylglycerophosphocholine, encoded by gp___ONE____ZERO____ZERO____SEVEN____FIVE____ONE____FOUR____FIVE____ONE__.
- Chsterol c + Phosphatidylethanolamine (homo sapiens) -> 1-Stearoylglycerophosphoethanolamine + Cholesterol ester (from FULLR2) in the extracellular. Lecithin-Cholesterol Acyltransferase, Formation of 1-Stearoylglycerophosphoethanolamine, encoded by gp___ONE____ZERO____ZERO____SEVEN____FIVE____ONE____FOUR____FIVE____ONE__.
- 1-Stearoylglycerophosphoethanolamine + H2O -> Phosphatidic acid (homo sapiens) + Stearoyl Ethanolamide in the extracellular. Formation of Stearoyl Ethanolamide, encoded by gp___ONE____ZERO____ZERO____SIX____EIGHT____NINE____FOUR____ZERO____FOUR__ or gp___ONE____ZERO____ZERO____SEVEN____FIVE____TWO____FIVE____EIGHT____TWO__.
- Chsterol c + Phosphatidylinositol (homo sapiens) -> 1-Stearoylglycerophosphoinositol + Cholesterol ester (from FULLR2) in the extracellular. Lecithin-Cholesterol Acyltransferase, Formation of 1-Stearoylglycerophosphoinositol, encoded by gp___ONE____ZERO____ZERO____SEVEN____FIVE____ONE____FOUR____FIVE____ONE__.
- Phosphatidylcholine (homo sapiens) + Chsterol c -> Cholesterol ester (from FULLR2) + 2-Linoleoylglycerophosphocholine in the extracellular. Lecithin-Cholesterol Acyltransferase, Formation of 2-Linoleoylglycerophosphocholine, encoded by gp___ONE____ZERO____ZERO____SEVEN____FIVE____ONE____FOUR____FIVE____ONE__.
- Chsterol c + Phosphatidylethanolamine (homo sapiens) -> 2-Linoleoylglycerophosphoethanolamine + Cholesterol ester (from FULLR2) in the extracellular. Lecithin-Cholesterol Acyltransferase, Formation of 2-Linoleoylglycerophosphoethanolamine, encoded by gp___ONE____ZERO____ZERO____SEVEN____FIVE____ONE____FOUR____FIVE____ONE__.
- Chsterol c + Phosphatidylcholine (homo sapiens) -> Lysophosphatidylcholine (homo sapiens) + Cholesterol ester (from FULLR2) in the extracellular. Lecithin-cholesterol acyltransferase, encoded by gp___ONE____ZERO____ZERO____SEVEN____FIVE____ONE____FOUR____FIVE____ONE__.
- Chsterol c + Phosphatidylcholine (homo sapiens) -> 2-Oleoylglycerophosphocholine + Cholesterol ester (from FULLR2) in the extracellular. Lecithin-Cholesterol Acyltransferase, Formation of 2-Oleoylglycerophosphocholine, encoded by gp___ONE____ZERO____ZERO____SEVEN____FIVE____ONE____FOUR____FIVE____ONE__.
- Chsterol c + Phosphatidylcholine (homo sapiens) -> 2-Palmitoylglycerophosphocholine + Cholesterol ester (from FULLR2) in the extracellular. Lecithin-Cholesterol Acyltransferase, Formation of 2-Palmitoylglycerophosphocholine, encoded by gp___ONE____ZERO____ZERO____SEVEN____FIVE____ONE____FOUR____FIVE____ONE__.
- Phosphatidylcholine (homo sapiens) + Chsterol c -> Cholesterol ester (from FULLR2) + 2-Stearoylglycerophosphocholine in the extracellular. Lecithin-Cholesterol Acyltransferase, Formation of 2-Stearoylglycerophosphocholine, encoded by gp___ONE____ZERO____ZERO____SEVEN____FIVE____ONE____FOUR____FIVE____ONE__.
- Chsterol c + Phosphatidylcholine (homo sapiens) -> Lysophosphatidylcholine (homo sapiens) + 1-Gamma-Linolenoyl-Cholesterol, Cholesterol-Ester (18:3, Delta 6, 9, 12) in the extracellular. Lecithin-Cholesterol Acyltransferase, Formation of Cholesterol-Ester (18:3), encoded by gp___ONE____ZERO____ZERO____SEVEN____FIVE____ONE____FOUR____FIVE____ONE__.
- Chsterol c + Phosphatidylcholine (homo sapiens) -> Lysophosphatidylcholine (homo sapiens) + 1-Vaccenoyl-Cholesterol, Cholesterol-Ester (18:1, Delta 11) in the extracellular. Lecithin-Cholesterol Acyltransferase, Formation of Cholesterol-Ester (18:1), encoded by gp___ONE____ZERO____ZERO____SEVEN____FIVE____ONE____FOUR____FIVE____ONE__.
- Chsterol c + Phosphatidylcholine (homo sapiens) -> Lysophosphatidylcholine (homo sapiens) + Cholesteryl Arachidonate, Cholesterol-Ester (20:4, Delta 5,8,11,14) in the extracellular. Lecithin-Cholesterol Acyltransferase, Formation of Cholesterol-Ester (20:4), encoded by gp___ONE____ZERO____ZERO____SEVEN____FIVE____ONE____FOUR____FIVE____ONE__.
- Chsterol c + Phosphatidylcholine (homo sapiens) -> 1-Pentadecanoylglycerophosphocholine, Sn1-Lpc (15:0) + Cholesterol ester (from FULLR2) in the extracellular. Lecithin-Cholesterol Acyltransferase, Formation of 1-Pentadecanoylglycerophosphocholine, encoded by gp___ONE____ZERO____ZERO____SEVEN____FIVE____ONE____FOUR____FIVE____ONE__.
- Chsterol c + Phosphatidylcholine (homo sapiens) -> Cholesterol ester (from FULLR2) + 1-Arachidonoyl-Glycero-3-Phosphocholine in the extracellular. Lecithin-Cholesterol Acyltransferase, Formation of 1-Arachidonoylglycerophosphocholine, encoded by gp___ONE____ZERO____ZERO____SEVEN____FIVE____ONE____FOUR____FIVE____ONE__.
- Phosphatidylcholine (homo sapiens) + Chsterol c -> 1-Octadeca-Trienoylglycerophosphocholine, Sn1-Lpc (18:3, Delta 9, 12, 15) + Cholesterol ester (from FULLR2) in the extracellular. Lecithin-Cholesterol Acyltransferase, Formation of 1-Octadeca-Trienoylglycerophosphocholine, encoded by gp___ONE____ZERO____ZERO____SEVEN____FIVE____ONE____FOUR____FIVE____ONE__.
- Chsterol c + Phosphatidylcholine (homo sapiens) -> 1-Octadeca-Trienoylglycerophosphocholine, Sn1-Lpc (18:3, Delta 6, 9, 12) + Cholesterol ester (from FULLR2) in the extracellular. Lecithin-Cholesterol Acyltransferase, Formation of 1-Octadeca-Trienoylglycerophosphocholine (Delta 6, 9, 12), encoded by gp___ONE____ZERO____ZERO____SEVEN____FIVE____ONE____FOUR____FIVE____ONE__.
- Chsterol c + Phosphatidylcholine (homo sapiens) -> 1-Nonadecanoylglycerophosphocholine, Sn1-Lpc (19:0) + Cholesterol ester (from FULLR2) in the extracellular. Lecithin-Cholesterol Acyltransferase, Formation of 1-NoNADecanoylglycerophosphocholine, encoded by gp___ONE____ZERO____ZERO____SEVEN____FIVE____ONE____FOUR____FIVE____ONE__.
- Chsterol c + Phosphatidylcholine (homo sapiens) -> 1-Eicosenoylglycerophosphocholine (Delta 11) ,Sn1-Lpc (20:1) + Cholesterol ester (from FULLR2) in the extracellular. Lecithin-Cholesterol Acyltransferase, Formation of 1-Eicosenoylglycerophosphocholine (Delta 11), encoded by gp___ONE____ZERO____ZERO____SEVEN____FIVE____ONE____FOUR____FIVE____ONE__.
- Phosphatidylcholine (homo sapiens) + Chsterol c -> 1-Eicosatetraenoylglycerophosphocholine (Delta 8, 11, 14, 17), Sn1-Lpc (20:4) + Cholesterol ester (from FULLR2) in the extracellular. Lecithin-Cholesterol Acyltransferase, Formation of 1-Eicosatetraenoylglycerophosphocholine (Delta 8, 11, 14, 17), encoded by gp___ONE____ZERO____ZERO____SEVEN____FIVE____ONE____FOUR____FIVE____ONE__.
- Chsterol c + Phosphatidylcholine (homo sapiens) -> 1-Eicosapentenoylglycerophosphocholine (Delta 5, 8, 11, 14, 17), Sn1-Lpc (20:5) + Cholesterol ester (from FULLR2) in the extracellular. Lecithin-Cholesterol Acyltransferase, Formation of 1-Eicosapentenoylglycerophosphocholine (Delta 5, 8, 11, 14, 17), encoded by gp___ONE____ZERO____ZERO____SEVEN____FIVE____ONE____FOUR____FIVE____ONE__.
- Chsterol c + Phosphatidylcholine (homo sapiens) -> 1-Docosatetraenoylglycerophosphocholine (Delta 7, 10, 13, 16), Sn1-Lpc (22:4) + Cholesterol ester (from FULLR2) in the extracellular. Lecithin-Cholesterol Acyltransferase, Formation of 1-Docosatetraenoylglycerophosphocholine (Delta 7, 10, 13, 16), encoded by gp___ONE____ZERO____ZERO____SEVEN____FIVE____ONE____FOUR____FIVE____ONE__.
- Chsterol c + Phosphatidylcholine (homo sapiens) -> 1-Docosapentenoylglycerophosphocholine (Delta 7, 10, 13, 16, 19), Sn1-Lpc (22:5)-W3 + Cholesterol ester (from FULLR2) in the extracellular. Lecithin-Cholesterol Acyltransferase, Formation of 1-Docosapentenoylglycerophosphocholine (Delta 7, 10, 13, 16, 19), encoded by gp___ONE____ZERO____ZERO____SEVEN____FIVE____ONE____FOUR____FIVE____ONE__.
- Chsterol c + Phosphatidylcholine (homo sapiens) -> 1-Docosapentenoylglycerophosphocholine (Delta 4, 7, 10, 13, 16), Sn1-Lpc (22:5)-W6 + Cholesterol ester (from FULLR2) in the extracellular. Lecithin-Cholesterol Acyltransferase, Formation of 1-Docosapentenoylglycerophosphocholine (Delta 4, 7, 10, 13, 16), encoded by gp___ONE____ZERO____ZERO____SEVEN____FIVE____ONE____FOUR____FIVE____ONE__.
- Chsterol c + Phosphatidylcholine (homo sapiens) -> 1-Docosahexenoylglycerophosphocholine (Delta 4, 7, 10, 13, 16, 19), Sn1-Lpc (22:6) + Cholesterol ester (from FULLR2) in the extracellular. Lecithin-Cholesterol Acyltransferase, Formation of 1-Docosahexenoylglycerophosphocholine (Delta 4, 7, 10, 13, 16, 19), encoded by gp___ONE____ZERO____ZERO____SEVEN____FIVE____ONE____FOUR____FIVE____ONE__.
- Chsterol c + Phosphatidylethanolamine (homo sapiens) -> 1-Arachidonoyl-Sn-Glycero-3-Phosphoethanolamine + Cholesterol ester (from FULLR2) in the extracellular. Lecithin-Cholesterol Acyltransferase, Formation of 1-Arachidonoylglycerophosphoethanolamine, encoded by gp___ONE____ZERO____ZERO____SEVEN____FIVE____ONE____FOUR____FIVE____ONE__.
- Chsterol c + Phosphatidylethanolamine (homo sapiens) -> Cholesterol ester (from FULLR2) + 1-Eicosatrienoylglycerophosphoethanolamine (Delta 11, 14, 17), Lpe (20:3) in the extracellular. Lecithin-Cholesterol Acyltransferase, Formation of 1-Eicosatrienoylglycerophosphoethanolamine (Delta 11, 14, 17), encoded by gp___ONE____ZERO____ZERO____SEVEN____FIVE____ONE____FOUR____FIVE____ONE__.
- Chsterol c + Phosphatidylethanolamine (homo sapiens) -> 1-Docosahexenoylglyceroethanolamine (Delta 4, 7, 10, 13, 16, 19), Lpe (22:6) + Cholesterol ester (from FULLR2) in the extracellular. Lecithin-Cholesterol Acyltransferase, Formation of 1-Docosahexenoylglyceroethanolamine (Delta 4, 7, 10, 13, 16, 19), encoded by gp___ONE____ZERO____ZERO____SEVEN____FIVE____ONE____FOUR____FIVE____ONE__.
- 1-Docosahexenoylglyceroethanolamine (Delta 4, 7, 10, 13, 16, 19), Lpe (22:6) + H2O -> Phosphatidic acid (homo sapiens) + Docosahexaenoyl Ethanolamide in the extracellular. Formation of Docosahexaenoyl Ethanolamide, encoded by gp___ONE____ZERO____ZERO____SIX____EIGHT____NINE____FOUR____ZERO____FOUR__ or gp___ONE____ZERO____ZERO____SEVEN____FIVE____TWO____FIVE____EIGHT____TWO__.
- Chsterol c + Phosphatidylethanolamine (homo sapiens) -> 1-Docosatetraenoyglycerophosphoethanolamine (22:4, Delta 7, 10, 13, 16) + Cholesterol ester (from FULLR2) in the extracellular. Lecithin-Cholesterol Acyltransferase, Formation of 1-Docosatetraenoyglycerophosphoethanolamine (22:4, Delta 7, 10, 13, 16), encoded by gp___ONE____ZERO____ZERO____SEVEN____FIVE____ONE____FOUR____FIVE____ONE__.
- H2O + 1-Docosatetraenoyglycerophosphoethanolamine (22:4, Delta 7, 10, 13, 16) -> Docosatetraenoyl Ethanolamide (22:4, Delta 7, 10, 13, 16) + Phosphatidic acid (homo sapiens) in the extracellular. Formation of Docosatetraenoyl Ethanolamide (22:4, Delta 7, 10, 13, 16), encoded by gp___ONE____ZERO____ZERO____SIX____EIGHT____NINE____FOUR____ZERO____FOUR__ or gp___ONE____ZERO____ZERO____SEVEN____FIVE____TWO____FIVE____EIGHT____TWO__.
- Chsterol c + Phosphatidylethanolamine (homo sapiens) -> 1-Dihomo-Linolenoylglycerophosphoethanolamine (20:3, Delta 8, 11, 14) + Cholesterol ester (from FULLR2) in the extracellular. Lecithin-Cholesterol Acyltransferase, Formation of 1-Dihomo-Linolenoylglycerophosphoethanolamine (20:3, Delta 8, 11, 14), encoded by gp___ONE____ZERO____ZERO____SEVEN____FIVE____ONE____FOUR____FIVE____ONE__.
- H2O + 1-Dihomo-Linolenoylglycerophosphoethanolamine (20:3, Delta 8, 11, 14) -> Dihomo-Gamma-Linolenoyl Ethanolamide + Phosphatidic acid (homo sapiens) in the extracellular. Formation of Dihomo-Gamma-Linolenoyl Ethanolamide, encoded by gp___ONE____ZERO____ZERO____SIX____EIGHT____NINE____FOUR____ZERO____FOUR__ or gp___ONE____ZERO____ZERO____SEVEN____FIVE____TWO____FIVE____EIGHT____TWO__.
- Chsterol c + Phosphatidylethanolamine (homo sapiens) -> 1-Didecanoylglycerophosphoethanolamine (C12:0 Pe) + Cholesterol ester (from FULLR2) in the extracellular. Lecithin-Cholesterol Acyltransferase, Formation of 1-Didecanoylglycerophosphoethanolamine (C12:0 Pe), encoded by gp___ONE____ZERO____ZERO____SEVEN____FIVE____ONE____FOUR____FIVE____ONE__.
- H2O + 1-Didecanoylglycerophosphoethanolamine (C12:0 Pe) -> C12:0-Ethanolamide, Didecanoyl Ethanolamide + Phosphatidic acid (homo sapiens) in the extracellular. Formation of C12:0-Ethanolamide, encoded by gp___ONE____ZERO____ZERO____SIX____EIGHT____NINE____FOUR____ZERO____FOUR__ or gp___ONE____ZERO____ZERO____SEVEN____FIVE____TWO____FIVE____EIGHT____TWO__.
- H2O + 1-Didecanoylglycerophosphoethanolamine (C12:0 Pe) -> Phosphatidic acid (homo sapiens) + C14:0-Ethanolamide, Tetradecanoyl Ethanolamide in the extracellular. Formation of C14:0-Ethanolamide, encoded by gp___ONE____ZERO____ZERO____SIX____EIGHT____NINE____FOUR____ZERO____FOUR__ or gp___ONE____ZERO____ZERO____SEVEN____FIVE____TWO____FIVE____EIGHT____TWO__.
- Chsterol c + Phosphatidylethanolamine (homo sapiens) -> 1-Myristoylglycerophosphoethanolamine (C14:0 Pe) + Cholesterol ester (from FULLR2) in the extracellular. Lecithin-Cholesterol Acyltransferase, Formation of 1-Myristoylglycerophosphoethanolamine (C14:0 Pe), encoded by gp___ONE____ZERO____ZERO____SEVEN____FIVE____ONE____FOUR____FIVE____ONE__.
- Phosphatidylethanolamine (homo sapiens) + Chsterol c -> 1-Tridecanoylglycerophosphoethanolamine (C13:0 Pe) + Cholesterol ester (from FULLR2) in the extracellular. Lecithin-Cholesterol Acyltransferase, Formation of 1-Tridecanoylglycerophosphoethanolamine (C13:0 Pe), encoded by gp___ONE____ZERO____ZERO____SEVEN____FIVE____ONE____FOUR____FIVE____ONE__.
- H2O + 1-Tridecanoylglycerophosphoethanolamine (C13:0 Pe) -> Phosphatidic acid (homo sapiens) + Tridecanoyl Thanolamide (C13:0) in the extracellular. Formation of C13:0-Ethanolamide, encoded by gp___ONE____ZERO____ZERO____SIX____EIGHT____NINE____FOUR____ZERO____FOUR__ or gp___ONE____ZERO____ZERO____SEVEN____FIVE____TWO____FIVE____EIGHT____TWO__.
- Chsterol c + Phosphatidylethanolamine (homo sapiens) -> 1-Pentadecanoylglycerophosphoethanolamine (C15:0 Pe) + Cholesterol ester (from FULLR2) in the extracellular. Lecithin-Cholesterol Acyltransferase, Formation of 1-Pentadecanoylglycerophosphoethanolamine (C15:0 Pe), encoded by gp___ONE____ZERO____ZERO____SEVEN____FIVE____ONE____FOUR____FIVE____ONE__.
- H2O + 1-Pentadecanoylglycerophosphoethanolamine (C15:0 Pe) -> Heptadecanoyl Thanolamide (C17:0) + Phosphatidic acid (homo sapiens) in the extracellular. Formation of Heptadecanoyl Thanolamide (C17:0), encoded by gp___ONE____ZERO____ZERO____SIX____EIGHT____NINE____FOUR____ZERO____FOUR__ or gp___ONE____ZERO____ZERO____SEVEN____FIVE____TWO____FIVE____EIGHT____TWO__.
- H2O + 1-Pentadecanoylglycerophosphoethanolamine (C15:0 Pe) -> Phosphatidic acid (homo sapiens) + Pentadecanoyl Thanolamide (C15:0) in the extracellular. Formation of Pentadecanoyl Thanolamide (C15:0), encoded by gp___ONE____ZERO____ZERO____SIX____EIGHT____NINE____FOUR____ZERO____FOUR__ or gp___ONE____ZERO____ZERO____SEVEN____FIVE____TWO____FIVE____EIGHT____TWO__.
- Chsterol c + Phosphatidylethanolamine (homo sapiens) -> Cholesterol ester (from FULLR2) + 1-Heptadecanoylglycerophosphoethanolamine (C17:0 Pe) in the extracellular. Lecithin-Cholesterol Acyltransferase, Formation of 1-Heptadecanoylglycerophosphoethanolamine (C17:0 Pe), encoded by gp___ONE____ZERO____ZERO____SEVEN____FIVE____ONE____FOUR____FIVE____ONE__.
- Chsterol c + Phosphatidylcholine (homo sapiens) -> 1-Dihomo-Linolenoylglycerophosphocholine (20:3, Delta 8, 11, 14), Lysopc A C20:3 + Cholesterol ester (from FULLR2) in the extracellular. Lecithin-Cholesterol Acyltransferase, Formation of 1-Dihomo-Linolenoylglycerophosphocholine (20:3, Delta 8, 11, 14), encoded by gp___ONE____ZERO____ZERO____SEVEN____FIVE____ONE____FOUR____FIVE____ONE__.
- Chsterol c + Phosphatidylinositol (homo sapiens) -> Cholesterol ester (from FULLR2) + 1-Arachidonoylglycerophosphoinositol in the extracellular. Lecithin-Cholesterol Acyltransferase, Formation of 1-Arachidonoylglycerophosphoinositol, encoded by gp___ONE____ZERO____ZERO____SEVEN____FIVE____ONE____FOUR____FIVE____ONE__.
- Chsterol c + Phosphatidylcholine (homo sapiens) -> 1-Lignocericylglycerophosphocholine (24:0), Lysopc A C24 + Cholesterol ester (from FULLR2) in the extracellular. Lecithin-Cholesterol Acyltransferase, Formation of 1-1-Lignocericylglycerophosphocholine (24:0), encoded by gp___ONE____ZERO____ZERO____SEVEN____FIVE____ONE____FOUR____FIVE____ONE__.
- Chsterol c + Phosphatidylcholine (homo sapiens) -> Lysopc A C26:1 (Delta 5) + Cholesterol ester (from FULLR2) in the extracellular. Lecithin-Cholesterol Acyltransferase, Formation of Lysopc A C26:1 (Delta 5), encoded by gp___ONE____ZERO____ZERO____SEVEN____FIVE____ONE____FOUR____FIVE____ONE__.
- Chsterol c + Phosphatidylcholine (homo sapiens) -> Lysopc A C28:1 (Delta 5) + Cholesterol ester (from FULLR2) in the extracellular. Lecithin-Cholesterol Acyltransferase, Formation of Lysopc A C28:1 (Delta 5), encoded by gp___ONE____ZERO____ZERO____SEVEN____FIVE____ONE____FOUR____FIVE____ONE__.
- Chsterol c + Phosphatidylcholine (homo sapiens) -> Lysopc A C28:0 + Cholesterol ester (from FULLR2) in the extracellular. Lecithin-Cholesterol Acyltransferase, Formation of Lysopc A C28:0, encoded by gp___ONE____ZERO____ZERO____SEVEN____FIVE____ONE____FOUR____FIVE____ONE__.
- Chsterol c + Phosphatidylethanolamine (homo sapiens) -> 1-Palmitoylglycerophosphoethanolamine + Cholesterol ester (from FULLR2) in the extracellular. Lecithin-Cholesterol Acyltransferase, Formation of 1-Palmitoylglycerophosphoethanolamine, encoded by gp___ONE____ZERO____ZERO____SEVEN____FIVE____ONE____FOUR____FIVE____ONE__.
- 1-Palmitoylglycerophosphoethanolamine + H2O -> Phosphatidic acid (homo sapiens) + Palmitoylethanolamide in the extracellular. Formation of Palmitoylethanolamide, encoded by gp___ONE____ZERO____ZERO____SIX____EIGHT____NINE____FOUR____ZERO____FOUR__ or gp___ONE____ZERO____ZERO____SEVEN____FIVE____TWO____FIVE____EIGHT____TWO__ or gp___ONE____ZERO____ZERO____SEVEN____FIVE____ONE____TWO____SIX____FIVE__ or gp___ONE____ZERO____ZERO____SEVEN____FIVE____FIVE____ZERO____ZERO____FIVE__ or gp___ONE____ZERO____ZERO____SEVEN____FIVE____FOUR____FOUR____TWO____SIX__ or gp___ONE____ZERO____ZERO____SEVEN____SEVEN____ONE____SEVEN____FIVE____SIX__ or gp___ONE____ZERO____ZERO____SEVEN____FIVE____FOUR____ONE____THREE____SIX__ or gp___ONE____ZERO____ZERO____SIX____EIGHT____TWO____FIVE____THREE____FIVE__ or gp___ONE____ZERO____ZERO____SEVEN____FIVE____ONE____FOUR____TWO____ONE__ or gp___ONE____ZERO____ZERO____SEVEN____FIVE____ZERO____NINE____TWO____SEVEN__ or gp___ONE____ZERO____ZERO____SEVEN____SEVEN____ZERO____EIGHT____NINE____FOUR__ or gp___ONE____ZERO____ZERO____SEVEN____SEVEN____FOUR____SIX____ZERO____SEVEN__ or gp___ONE____ZERO____ZERO____SEVEN____SIX____ONE____FOUR____EIGHT____NINE__ or gp___ONE____ZERO____ZERO____SEVEN____SIX____ONE____TWO____TWO____SIX__ or gp___ONE____ZERO____ZERO____SEVEN____SIX____SEVEN____THREE____TWO____FOUR__ or gp___ONE____ZERO____ZERO____SEVEN____SIX____THREE____TWO____NINE____TWO__.
- Chsterol c + Phosphatidylinositol (homo sapiens) -> 1-Palmitoylglycerophosphoinositol + Cholesterol ester (from FULLR2) in the extracellular. Lecithin-Cholesterol Acyltransferase, Formation of 1-Palmitoylglycerophosphoinositol, encoded by gp___ONE____ZERO____ZERO____SEVEN____FIVE____ONE____FOUR____FIVE____ONE__.
- Chsterol c + Phosphatidylethanolamine (homo sapiens) -> 1-Hexadecenoylglycerophosphoethanolamine (C16:1 Pe, Delta 9) + Cholesterol ester (from FULLR2) in the extracellular. Lecithin-Cholesterol Acyltransferase, Formation of 1-Hexadecenoylglycerophosphoethanolamine (C16:1 Pe, Delta 9), encoded by gp___ONE____ZERO____ZERO____SEVEN____FIVE____ONE____FOUR____FIVE____ONE__.
- H2O + 1-Hexadecenoylglycerophosphoethanolamine (C16:1 Pe, Delta 9) -> Hexadecenoyl Ethanolamide, C16:1-Ethanolamide (Delta 9) + Phosphatidic acid (homo sapiens) in the extracellular. Formation of C16:1-Ethanolamide, encoded by gp___ONE____ZERO____ZERO____SIX____EIGHT____NINE____FOUR____ZERO____FOUR__ or gp___ONE____ZERO____ZERO____SEVEN____FIVE____TWO____FIVE____EIGHT____TWO__.
- Chsterol c + Phosphatidylcholine (homo sapiens) -> 1-Docosahexaenoylglycerophosphocholine + Cholesterol ester (from FULLR2) in the extracellular. Lecithin-Cholesterol Acyltransferase, Formation of 1-Docosahexaenoylglycerophosphocholine, encoded by gp___ONE____ZERO____ZERO____SEVEN____FIVE____ONE____FOUR____FIVE____ONE__.
- Chsterol c + Phosphatidylcholine (homo sapiens) -> 1-Eicosadienoylglycerophosphocholine (Delta 11,14) + Cholesterol ester (from FULLR2) in the extracellular. Lecithin-Cholesterol Acyltransferase, Formation of 1-Eicosadienoylglycerophosphocholine (Delta 11, 14), encoded by gp___ONE____ZERO____ZERO____SEVEN____FIVE____ONE____FOUR____FIVE____ONE__.
- Alpha-Linolenoyl-CoA + H+ + NADH + O2 -> 2 H2O + NAD+ + Stearidonyl coenzyme A in the cytosol. Fatty acyl-CoA desaturase (n-C18:2CoA -> n-C18:3CoA), encoded by gp___ONE____ZERO____ZERO____SEVEN____FIVE____ZERO____FIVE____NINE____THREE__ or gp___ONE____ZERO____ZERO____SEVEN____SEVEN____THREE____ZERO____NINE____FIVE__ or gp___ONE____ZERO____ZERO____SEVEN____SEVEN____TWO____NINE____EIGHT____FOUR__ or gp___ONE____ZERO____ZERO____SEVEN____FIVE____SEVEN____FOUR____SIX____FOUR__ or gp___ONE____ZERO____ZERO____SEVEN____FIVE____ONE____ONE____EIGHT____FOUR__.
- ATP + Deoxyguanosine -> ADP + DGMP + H+ in the cytosol. Deoxyguanosine kinase, encoded by gp___ONE____ZERO____ZERO____SEVEN____SIX____NINE____TWO____TWO____TWO__.
- H2O + DGMP -> Phosphate + Deoxyguanosine in the cytosol. 5'-nucleotidase (dGMP), encoded by gp___ONE____ZERO____ZERO____SEVEN____SIX____FIVE____ONE____NINE____THREE__ or gp___ONE____ZERO____ZERO____SEVEN____FIVE____SEVEN____ZERO____SEVEN____FIVE__ or gp___ONE____ZERO____ZERO____SEVEN____FIVE____FIVE____NINE____SIX____SIX__ or gp___ONE____ZERO____ZERO____SEVEN____SEVEN____TWO____ZERO____SEVEN____ZERO__ or gp___ONE____ZERO____ZERO____SEVEN____SIX____EIGHT____NINE____TWO____EIGHT__ or gp___ONE____ZERO____ZERO____SEVEN____FIVE____NINE____THREE____SEVEN____FOUR__.
- CoA + ATP + Behenate, Docosanoate -> Docosanoyl Coenzyme A + AMP + Diphosphate in the cytosol. Activation of docosanoic acid for transport, encoded by gp___ONE____ZERO____ZERO____SEVEN____FIVE____FOUR____SEVEN____SIX____SEVEN__ or gp___ONE____ZERO____ZERO____SEVEN____SEVEN____THREE____ONE____TWO____SIX__.
- Docosanoyl Coenzyme A + H2O <-> CoA + Behenate, Docosanoate + H+ in the cytosol. Palmitoyl Coenzyme A Hydrolase, encoded by gp___ONE____ZERO____ZERO____SEVEN____SEVEN____FOUR____ZERO____ONE____SIX__ or (gp___ONE____ZERO____ZERO____SEVEN____SEVEN____THREE____FOUR____THREE____THREE__ and gp___ONE____ZERO____ZERO____SEVEN____SEVEN____TWO____EIGHT____FIVE____NINE__) or gp___ONE____ZERO____ZERO____SEVEN____FIVE____SIX____TWO____FIVE____TWO__.
- ATP + DTMP -> ADP + DTDP in the mitochondrion. DTMP kinase in mitochondria, encoded by gp___ONE____ZERO____ZERO____SEVEN____FIVE____FIVE____TWO____FIVE____TWO__.
- ATP + DTDP -> ADP + DTTP in the mitochondrion. ATP:dTDP phosphotransferase, mitochondria, encoded by gp___ONE____ZERO____ZERO____SEVEN____FIVE____SEVEN____FIVE____NINE____THREE__.
- DATP + DTDP <-> DADP + DTTP in the mitochondrion. Nucleoside-Diphosphate Kinase, encoded by gp___ONE____ZERO____ZERO____SEVEN____FIVE____SEVEN____FIVE____NINE____THREE__.
- ATP + DADP -> ADP + DATP in the mitochondrion. Nucleoside-diphosphate kinase, mitochondria, encoded by gp___ONE____ZERO____ZERO____SEVEN____FIVE____SEVEN____FIVE____NINE____THREE__ or gp___ONE____ZERO____ZERO____SEVEN____SIX____THREE____THREE____ZERO____SEVEN__.
- ATP + Deoxyuridine -> ADP + DUMP + H+ in the mitochondrion. Deoxyuridine kinase (ATP:Deoxyuridine), mitochondrial, encoded by gp___ONE____ZERO____ZERO____SEVEN____SIX____SIX____SEVEN____EIGHT____FIVE__.
- DUMP + H2O -> Phosphate + Deoxyuridine in the mitochondrion. 5'-nucleotidase (dUMP),mitochondrial, encoded by gp___ONE____ZERO____ZERO____SEVEN____SIX____SEVEN____ZERO____NINE____ONE__.
- DGTP + Deoxyuridine <-> DGDP + DUMP + H+ in the mitochondrion. Thymidine Kinase, encoded by gp___ONE____ZERO____ZERO____SEVEN____SIX____SIX____SEVEN____EIGHT____FIVE__.
- ATP + DGDP -> ADP + DGTP in the mitochondrion. Nucleoside-diphosphate kinase (ATP:dGDP), mitochondrial, encoded by gp___ONE____ZERO____ZERO____SEVEN____FIVE____SEVEN____FIVE____NINE____THREE__ or gp___ONE____ZERO____ZERO____SEVEN____SIX____THREE____THREE____ZERO____SEVEN__.
- ATP + DUMP <-> ADP + DUDP in the mitochondrion. Uridylate kinase (dUMP), mitochondrial, encoded by gp___ONE____ZERO____ZERO____SEVEN____FIVE____FIVE____TWO____FIVE____TWO__.
- ATP + DUDP <-> ADP + DUTP in the mitochondrion. ATP:dUDP phosphotransferase, mitochondria, encoded by gp___ONE____ZERO____ZERO____SEVEN____FIVE____SEVEN____FIVE____NINE____THREE__ or gp___ONE____ZERO____ZERO____SEVEN____SIX____THREE____THREE____ZERO____SEVEN__.
- DUTP + H2O -> DUMP + H+ + Diphosphate in the mitochondrion. DUTP diphosphatase, encoded by gp___ONE____ZERO____ZERO____SEVEN____SIX____ONE____FIVE____SEVEN____EIGHT__ or gp___ONE____ZERO____ZERO____SEVEN____SIX____EIGHT____ONE____TWO____TWO__.
- Electron transfer flavoprotein oxidized + FADH2 -> Electron transfer flavoprotein reduced + FAD in the mitochondrion. Electron transfer flavoprotein, encoded by gp___ONE____ZERO____ZERO____SEVEN____FIVE____EIGHT____ONE____FOUR____FOUR__ or gp___ONE____ZERO____ZERO____SEVEN____FIVE____THREE____ZERO____SEVEN____EIGHT__.
- Electron transfer flavoprotein reduced + Ubiquinone-10 -> Electron transfer flavoprotein oxidized + Ubiquinol-10 in the mitochondrion. Electron transfer flavoprotein-ubiquinone oxidoreductase, encoded by gp___ONE____ZERO____ZERO____SEVEN____SIX____THREE____ONE____NINE____ZERO__.
- H2O + Linoleic coenzyme A -> H+ + CoA + Linoleic acid (all cis C18:2) n-6 in the cytosol. Linoleoyl-CoA hydrolase (18:2(9Z,12Z)), encoded by gp___ONE____ZERO____ZERO____SEVEN____FIVE____FIVE____ONE____FIVE____FOUR__ or (gp___ONE____ZERO____ZERO____SEVEN____SEVEN____THREE____FOUR____THREE____THREE__ and gp___ONE____ZERO____ZERO____SEVEN____SEVEN____TWO____EIGHT____FIVE____NINE__) or gp___ONE____ZERO____ZERO____SEVEN____FIVE____SIX____TWO____FIVE____TWO__ or gp___ONE____ZERO____ZERO____SEVEN____SEVEN____THREE____FOUR____THREE____THREE__ or gp___ONE____ZERO____ZERO____SEVEN____SEVEN____FOUR____ZERO____ONE____SIX__.
- ATP + CoA + Linoleic acid (all cis C18:2) n-6 -> AMP + Linoleic coenzyme A + Diphosphate in the cytosol. Linoleic acid:CoA ligase (AMP-forming), encoded by gp___ONE____ZERO____ZERO____SEVEN____FIVE____ONE____FOUR____NINE____TWO__ or gp___ONE____ZERO____ZERO____SEVEN____SIX____ZERO____FOUR____NINE____SIX__ or gp___ONE____ZERO____ZERO____SEVEN____SEVEN____THREE____ONE____TWO____SIX__ or gp___ONE____ZERO____ZERO____SEVEN____FIVE____TWO____FIVE____EIGHT____THREE__.
- H2O + Gamma-linolenoyl-CoA -> Gamma-linolenic acid + CoA + H+ in the cytosol. Gamma-Linolenoyl-CoA hydrolase (18:3(6Z,9Z,12Z)), encoded by gp___ONE____ZERO____ZERO____SEVEN____FIVE____FIVE____ONE____FIVE____FOUR__ or (gp___ONE____ZERO____ZERO____SEVEN____SEVEN____THREE____FOUR____THREE____THREE__ and gp___ONE____ZERO____ZERO____SEVEN____SEVEN____TWO____EIGHT____FIVE____NINE__) or gp___ONE____ZERO____ZERO____SEVEN____FIVE____SIX____TWO____FIVE____TWO__ or gp___ONE____ZERO____ZERO____SEVEN____SEVEN____THREE____FOUR____THREE____THREE__ or gp___ONE____ZERO____ZERO____SEVEN____SEVEN____FOUR____ZERO____ONE____SIX__.
- CoA + ATP + Gamma-linolenic acid -> AMP + Gamma-linolenoyl-CoA + Diphosphate in the cytosol. Gamma-Linolenic acid:CoA ligase (AMP-forming), encoded by gp___ONE____ZERO____ZERO____SEVEN____FIVE____ONE____FOUR____NINE____TWO__ or gp___ONE____ZERO____ZERO____SEVEN____SIX____ZERO____FOUR____NINE____SIX__ or gp___ONE____ZERO____ZERO____SEVEN____FIVE____TWO____FIVE____EIGHT____THREE__ or gp___ONE____ZERO____ZERO____SEVEN____SEVEN____THREE____ONE____TWO____SIX__ or gp___ONE____ZERO____ZERO____SEVEN____SIX____TWO____EIGHT____NINE____FOUR__ or gp___ONE____ZERO____ZERO____SEVEN____SEVEN____THREE____TWO____SIX____FOUR__.
- H2O + Alpha-Linolenoyl-CoA -> Alpha-Linolenic acid, C18:3, n-3 + CoA + H+ in the cytosol. Alpha-Linolenoyl-CoA hydrolase (18:3(9Z,12Z,15Z)), encoded by gp___ONE____ZERO____ZERO____SEVEN____FIVE____FIVE____ONE____FIVE____FOUR__ or (gp___ONE____ZERO____ZERO____SEVEN____SEVEN____THREE____FOUR____THREE____THREE__ and gp___ONE____ZERO____ZERO____SEVEN____SEVEN____TWO____EIGHT____FIVE____NINE__) or gp___ONE____ZERO____ZERO____SEVEN____FIVE____SIX____TWO____FIVE____TWO__ or gp___ONE____ZERO____ZERO____SEVEN____SEVEN____THREE____FOUR____THREE____THREE__ or gp___ONE____ZERO____ZERO____SEVEN____SEVEN____FOUR____ZERO____ONE____SIX__.
- ATP + CoA + Alpha-Linolenic acid, C18:3, n-3 -> Alpha-Linolenoyl-CoA + AMP + Diphosphate in the cytosol. Alpha-Linolenic acid:CoA ligase (AMP-forming), encoded by gp___ONE____ZERO____ZERO____SEVEN____FIVE____ONE____FOUR____NINE____TWO__.
- CoA + ATP + Lignoceric acid -> AMP + Diphosphate + Tetracosanoyl CoA n C240CoA in the cytosol. Fatty-Acid- Coenzyme A Ligase, encoded by gp___ONE____ZERO____ZERO____SEVEN____FIVE____ONE____FOUR____NINE____TWO__.
- H2O + Tetracosanoyl CoA n C240CoA <-> CoA + H+ + Lignoceric acid in the cytosol. Palmitoyl Coenzyme A Hydrolase, encoded by gp___ONE____ZERO____ZERO____SEVEN____SEVEN____FOUR____ZERO____ONE____SIX__ or (gp___ONE____ZERO____ZERO____SEVEN____SEVEN____THREE____FOUR____THREE____THREE__ and gp___ONE____ZERO____ZERO____SEVEN____SEVEN____TWO____EIGHT____FIVE____NINE__) or gp___ONE____ZERO____ZERO____SEVEN____FIVE____SIX____TWO____FIVE____TWO__.
- ATP + CoA + Phytanic acid -> AMP + Phytanoyl-CoA(4-) + Diphosphate in the compartment x. Phyt fatty acid activation, encoded by gp___ONE____ZERO____ZERO____SEVEN____FIVE____FOUR____ONE____NINE____ZERO__.
- H2O + Phytanoyl-CoA(4-) -> H+ + CoA + Phytanic acid in the compartment x. Peroxisomal acyl-CoA thioesterase, encoded by gp___ONE____ZERO____ZERO____SEVEN____SEVEN____THREE____FOUR____THREE____THREE__ or gp___ONE____ZERO____ZERO____SEVEN____SEVEN____TWO____EIGHT____FIVE____NINE__.
- L-Ascorbate + 2 Iron (Fe3+) -> Dehydroascorbate + 2 Fe2+ + H+ in the extracellular. Fe3+ Reduction (Ascorbate), encoded by gp___ONE____ZERO____ZERO____SEVEN____SIX____SEVEN____EIGHT____ZERO____SEVEN__.
- 4 H+ + O2 + 4 Fe2+ -> 4 Iron (Fe3+) + 2 H2O in the extracellular. Fe(II):oxygen oxidoreductase Porphyrin and chlorophyll metabolism EC:1.16.3.1, encoded by gp___ONE____ZERO____ZERO____SEVEN____FIVE____THREE____EIGHT____FOUR____NINE__ or (gp___ONE____ZERO____ZERO____SEVEN____SIX____FOUR____ONE____FIVE____SEVEN__ and gp___ONE____ZERO____ZERO____SIX____EIGHT____NINE____ONE____ZERO____TWO__ and gp___ONE____ZERO____ZERO____SEVEN____FIVE____THREE____EIGHT____FOUR____NINE__ and gp___ONE____ZERO____ZERO____SEVEN____FIVE____THREE____EIGHT____FOUR____SIX__).
- H2O + Pyridoxamine 5'-phosphate -> Phosphate + Pyridoxamine in the cytosol. Hypothetical enyme, encoded by gp___ONE____ZERO____ZERO____SEVEN____FIVE____FIVE____FIVE____NINE____NINE__.
- ATP + Pyridoxamine -> H+ + ADP + Pyridoxamine 5'-phosphate in the cytosol. Pyridoxamine kinase, encoded by gp___ONE____ZERO____ZERO____SEVEN____SIX____EIGHT____THREE____NINE____SIX__.
- H2O + O2 + Pyridoxamine 5'-phosphate -> Hydrogen peroxide + Ammonium + Pyridoxal 5'-phosphate in the cytosol. Pyridoxamine 5'-phosphate oxidase, encoded by gp___ONE____ZERO____ZERO____SEVEN____FIVE____THREE____THREE____ZERO____EIGHT__.
- H2O + Pyridoxal 5'-phosphate -> Phosphate + Pyridoxal in the cytosol. Pyridoxal 5-phosphate phosphatase, encoded by gp___ONE____ZERO____ZERO____SEVEN____FIVE____FIVE____FIVE____NINE____NINE__.
- H2O + O2 + Pyridoxal -> 4-Pyridoxate + Hydrogen peroxide in the cytosol. Pyridoxal dehydrogenase, encoded by gp___ONE____ONE____THREE____EIGHT____THREE____ZERO____SIX____FIVE____FIVE__ or gp___ONE____ZERO____ZERO____SEVEN____SIX____FIVE____FOUR____EIGHT____FOUR__.
- ATP + Pyridoxal -> Pyridoxal 5'-phosphate + ADP + H+ in the cytosol. Pyridoxal kinase, encoded by gp___ONE____ZERO____ZERO____SEVEN____SIX____EIGHT____THREE____NINE____SIX__.
- Pyridoxamine + O2 + H2O -> Hydrogen peroxide + Pyridoxal + Ammonium in the cytosol. Pyridoxamine:oxygen oxidoreductase (deaminating), encoded by gp___ONE____ZERO____ZERO____SEVEN____FIVE____THREE____THREE____ZERO____EIGHT__.
- Chsterol c + Phosphatidylcholine (homo sapiens) -> 1-Eicosatrienoylglycerophosphocholine (Delta 11, 14, 17) + Cholesterol ester (from FULLR2) in the extracellular. Lecithin-Cholesterol Acyltransferase, Formation of 1-Eicosatrienoylglycerophosphocholine (Delta 11, 14, 17), encoded by gp___ONE____ZERO____ZERO____SEVEN____FIVE____ONE____FOUR____FIVE____ONE__.
- Chsterol c + Phosphatidylcholine (homo sapiens) -> 1-Heptadecanoylglycerophosphocholine + Cholesterol ester (from FULLR2) in the extracellular. Lecithin-Cholesterol Acyltransferase, Formation of 1-Heptadecanoylglycerophosphocholine, encoded by gp___ONE____ZERO____ZERO____SEVEN____FIVE____ONE____FOUR____FIVE____ONE__.
- Chsterol c + Phosphatidylcholine (homo sapiens) -> 1-Linoleoylglycerophosphocholine (Delta 9,12) + Cholesterol ester (from FULLR2) in the extracellular. Lecithin-Cholesterol Acyltransferase, Formation of 1-Linoleoylglycerophosphocholine (Delta 9, 12), encoded by gp___ONE____ZERO____ZERO____SEVEN____FIVE____ONE____FOUR____FIVE____ONE__.